AGORA2 Pseudomonas aeruginosa DQ8: Respiration
Organism: Pseudomonas aeruginosa DQ8
30 reactions and 32 genes.
Reactions are grouped by the subsystem they have in other AGORA2 strains.

- ADP [cytoplasm] + 4 H+ [periplasm] + phosphate [cytoplasm] → ATP [cytoplasm] + H2O [cytoplasm] + 3 H+ [cytoplasm]. ATP synthase (four protons for one ATP), periplasmatic, no gene assigned.
- 2 Ferrocytochrome C + 2 H+ + 0.5 O2 → 2 Ferricytochrome c + H2O in the cytoplasm. cytochrome-c oxidase (2 protons) (EC 1.9.3.1), encoded by B350_RS0100925 or B350_RS0122585 or B350_RS0110700 or B350_RS0100930 or B350_RS0110705 or B350_RS0122590 or B350_RS0122595 or B350_RS0110710 or B350_RS0115440 or B350_RS0122600 or B350_RS0124445 or B350_RS0100940 or WP_033864545.1. MetaNetX MNXR68605.
- 2 Ferrocytochrome C [cytoplasm] + 6 H+ [cytoplasm] + 0.5 O2 [cytoplasm] → 2 Ferricytochrome c [cytoplasm] + H2O [cytoplasm] + 4 H+ [periplasm]. cytochrome-c oxidase (H+/e- = 2), periplasmatic, no gene assigned.
- 2 H+ [cytoplasm] + 0.5 O2 [cytoplasm] + Ubiquinol-8 [cytoplasm] → H2O [cytoplasm] + 2 H+ [periplasm] + Ubiquinone-8 [cytoplasm]. cytochrome oxidase bd (ubiquinol-8: 2 protons), periplasmatic, no gene assigned.
- Formate [cytoplasm] + 3 H+ [cytoplasm] + Ubiquinone-8 [cytoplasm] → CO2 [cytoplasm] + 2 H+ [periplasm] + Ubiquinol-8 [cytoplasm]. formate dehydrogenase (quinone-8: 2 protons), periplasmatic, no gene assigned.
- Reduced FMN + Isethionic acid + O2 → FMN + glycolaldehyde + H2O + H+ + Sulfite in the cytoplasm. FMNH2-dependent monooxygenase (EC 1.14.14.5), encoded by WP_003091910.1 or B350_RS0125850 or B350_RS0125860 or WP_003160432.1 or WP_003097607.1 or B350_RS0102960 or B350_RS0128405. MetaNetX MNXR82815.
- Reduced FMN + methanesulfonate + O2 → formaldehyde + FMN + H2O + H+ + Sulfite in the cytoplasm. FMNH2-dependent monooxygenase (methanesulfonate) (EC 1.14.14.34, 1.14.14.5, 1.14.14.), encoded by B350_RS0125850 or B350_RS0125860 or WP_003160432.1 or WP_003097607.1 or B350_RS0102960 or B350_RS0128405 or WP_003091910.1. MetaNetX MNXR82816.
- ethanesulfonate + Reduced FMN + O2 → Acetaldehyde + FMN + H2O + H+ + Sulfite in the cytoplasm. FMNH2-dependent monooxygenase (ethanesulfonate), encoded by WP_003091910.1 or B350_RS0125860 or B350_RS0125850 or WP_003097607.1 or WP_003160432.1 or B350_RS0128405 or B350_RS0102960. MetaNetX MNXR82817.
- butanesulfonate + Reduced FMN + O2 → Butanal + FMN + H2O + H+ + Sulfite in the cytoplasm. FMNH2-dependent monooxygenase (butanesulfonate) (EC 1.14.14.5), encoded by WP_003091910.1 or B350_RS0125860 or B350_RS0125850 or WP_003097607.1 or WP_003160432.1 or B350_RS0128405 or B350_RS0102960. MetaNetX MNXR82818.
- Reduced FMN + hexanesulfonate + O2 → FMN + H2O + H+ + hexanal + Sulfite in the cytoplasm. FMN-dependent monooxygenase (hexanesulfonate), encoded by WP_003091910.1 or B350_RS0125860 or B350_RS0125850 or B350_RS0128405 or WP_003097607.1 or WP_003160432.1 or B350_RS0102960. MetaNetX MNXR94327.
- Reduced FMN + O2 + sulfoacetate → FMN + glyoxylate + H2O + H+ + Sulfite in the cytoplasm. FMNH2-dependent monooxygenase (sulfoacetate), encoded by WP_003097607.1 or WP_003160432.1 or B350_RS0102960 or B350_RS0128405 or B350_RS0125850 or B350_RS0125860 or WP_003091910.1. MetaNetX MNXR82820.
- 2 Fe2+ + H+ + NAD+ ⇌ 2 Fe3+ + NADH in the cytoplasm. Fe2 NAD oxidoreductase, encoded by B350_RS0119350. MetaNetX MNXR7459.
- H+ + NADH + Riboflavin → NAD+ + Reduced riboflavin in the cytoplasm. flavin reductase (NAD) (EC 1.5.1.36, 1.5.1.41), encoded by B350_RS0117290. MetaNetX MNXR82867.
- Reduced ferredoxin + NADP+ ⇌ Oxidized ferredoxin + H+ + NADPH in the cytoplasm. ferredoxin oxidoreductase (EC 1.18.1.2), encoded by B350_RS0111050 or B350_RS0110375 or WP_003110878.1 or WP_003091832.1. MetaNetX MNXR2293.
- Hydrogen [cytoplasm] + 2 H+ [cytoplasm] + Ubiquinone-8 [cytoplasm] → 2 H+ [periplasm] + Ubiquinol-8 [cytoplasm]. hydrogenase (ubiquinone-8: 2 protons), periplasmatic, no gene assigned.
- H+ + NADH + Ubiquinone-8 → NAD+ + Ubiquinol-8 in the cytoplasm. NADH dehydrogenase (ubiquinone-8 ) (EC 1.6.5.3), encoded by B350_RS0120995 or B350_RS0102180. MetaNetX MNXR83430.
- 4.5 H+ [cytoplasm] + NADH [cytoplasm] + Ubiquinone-8 [cytoplasm] → 3.5 H+ [periplasm] + NAD+ [cytoplasm] + Ubiquinol-8 [cytoplasm]. NADH dehydrogenase (ubiquinone-8 & 3.5 protons), periplasmatic, no gene assigned.
- 2 H+ [cytoplasm] + Nitrate [cytoplasm] + Ubiquinol-8 [cytoplasm] → H2O [cytoplasm] + 2 H+ [periplasm] + Nitrite [cytoplasm] + Ubiquinone-8 [cytoplasm]. Nitrate reductase (Ubiquinol-8), periplasmatic, no gene assigned.
- 5 H+ + 3 NADH + Nitrite → 2 H2O + 3 NAD+ + Ammonium in the cytoplasm. nitrite Reductase (NADH) (EC 1.7.1.15), encoded by 1211113.3.3320_52.peg or 1211113.3.3321_49.peg. MetaNetX MNXR83471.
- 5 H+ + 3 NADPH + Nitrite → 2 H2O + 3 NADP+ + Ammonium in the cytoplasm. Nitrite reductase (NADP) (EC 1.7.1.4), encoded by 1211113.3.3320_52.peg or 1211113.3.3321_49.peg. MetaNetX MNXR83472.
- Nitrate [periplasm] + Ubiquinol-8 [cytoplasm] → H2O [periplasm] + Nitrite [periplasm] + Ubiquinone-8 [cytoplasm]. Respiratory nitrate reductase, periplasmic (Ubiquinol), periplasmatic, no gene assigned.
- Glycerol 3-phosphate + Chinone ⇌ Dihydroxyacetone phosphate + Hydroquinone in the cytoplasm. sn-glycerol 3-phosphate:quinone oxidoreductase, encoded by WP_003098460.1 or B350_RS0109470.
- 4 H+ [cytoplasm] + Menaquinol 8 [cytoplasm] + 0.5 O2 [cytoplasm] → H2O [cytoplasm] + 4 H+ [periplasm] + Menaquinone 8 [cytoplasm]. Cytochrome oxidase, proton pump (Menaquinol), periplasmatic, no gene assigned.
- H+ + Menaquinone 8 + NADH → Menaquinol 8 + NAD+ in the cytoplasm. NADH dehydrogenase (menaquinone-8 & 0 protons) (EC 1.6.5.3), encoded by B350_RS0102180 or B350_RS0120995. MetaNetX MNXR83428.
- 2 H+ [cytoplasm] + Menaquinol 8 [cytoplasm] + 0.5 O2 [cytoplasm] → H2O [cytoplasm] + 2 H+ [periplasm] + Menaquinone 8 [cytoplasm]. cytochrome oxidase bd (menaquinol-8: 2 protons), periplasmatic, no gene assigned.
- 2 H+ [cytoplasm] + Menaquinol 8 [cytoplasm] + Nitrate [cytoplasm] → H2O [cytoplasm] + 2 H+ [periplasm] + Menaquinone 8 [cytoplasm] + Nitrite [cytoplasm]. Nitrate reductase (Menaquinol-8), periplasmatic, no gene assigned.
- Menaquinol 8 [cytoplasm] + Nitrate [periplasm] → H2O [periplasm] + Menaquinone 8 [cytoplasm] + Nitrite [periplasm]. Respiratory nitrate reductase, periplasmic (Menaquinol), periplasmatic, no gene assigned.
- H+ + Menaquinol 8 + Trimethylamine N-oxide → H2O + Menaquinone 8 + trimethylamine in the cytoplasm. Trimethylamine N-oxide reductase (menaquinol 8) (EC 1.6.6.9), no gene assigned. MetaNetX MNXR26708.
- 2-Demethylmenaquinone 8 + H+ + NADH → 2-Demethylmenaquinol 8 + NAD+ in the cytoplasm. NADH dehydrogenase (demethylmenaquinone-8 & 0 protons) (EC 1.6.5.3), encoded by B350_RS0120995 or B350_RS0102180. MetaNetX MNXR26765.
- 2-Demethylmenaquinol 8 + H+ + Trimethylamine N-oxide → 2-Demethylmenaquinone 8 + H2O + trimethylamine in the cytoplasm. Trimethylamine N-oxide reductase (demethylmenaquinol 8) (EC 1.6.6.9), no gene assigned. MetaNetX MNXR26771.